A KEGG organism pathway
Organism: Escherichia coli O18:K1:H7 UTI89 (UPEC) (Prokaryotes > Bacteria > Enterobacteria > Escherichia) (part 4 of 9)
Projected from a reference pathway through KEGG orthologs, so not all of it need apply to this organism.

[Reaction sequence 39]
(2) D-Fructuronate <=> D-Mannonate. D-Mannonate + NAD+ <=> D-Fructuronate + NADH + H+ (R02454, EC 1.1.1.57). Catalysed by fructuronate reductase: ydfI (UTI89_C1766), uxuB (UTI89_C5019).
(3) D-Mannonate <=> 2-Dehydro-3-deoxy-D-gluconate. D-Mannonate <=> 2-Dehydro-3-deoxy-D-gluconate + H2O (R05606, EC 4.2.1.8). Catalysed by mannonate dehydratase: uxuA (UTI89_C5018); mannonate dehydratase: rspA (UTI89_C1768), UTI89_C4552.
(4) 2-Dehydro-3-deoxy-D-gluconate <=> 2-Dehydro-3-deoxy-6-phospho-D-gluconate. ATP + 2-Dehydro-3-deoxy-D-gluconate <=> ADP + 2-Dehydro-3-deoxy-6-phospho-D-gluconate (R01541, EC 2.7.1.45). Catalysed by 2-dehydro-3-deoxygluconokinase: kdgK (UTI89_C4058).
(5) 2-Dehydro-3-deoxy-6-phospho-D-gluconate <=> Pyruvate + D-Glyceraldehyde 3-phosphate. 2-Dehydro-3-deoxy-6-phospho-D-gluconate <=> D-Glyceraldehyde 3-phosphate + Pyruvate (R05605, EC 4.1.2.14). Catalysed by 2-dehydro-3-deoxyphosphogluconate aldolase / (4S)-4-hydroxy-2-oxoglutarate aldolase: eda (UTI89_C2053).

[Reaction sequence 40]
(1) Sedoheptulose 7-phosphate <=> D-glycero-beta-D-manno-Heptose 7-phosphate (R05645, EC 5.3.1.28). Catalysed by D-sedoheptulose 7-phosphate isomerase: lpcA (UTI89_C0262).
(2) D-glycero-beta-D-manno-Heptose 7-phosphate <=> D-glycero-beta-D-manno-Heptose 1,7-bisphosphate. ATP + D-glycero-beta-D-manno-Heptose 7-phosphate <=> ADP + D-glycero-beta-D-manno-Heptose 1,7-bisphosphate (R05646, EC 2.7.1.167). Catalysed by D-beta-D-heptose 7-phosphate kinase / D-beta-D-heptose 1-phosphate adenosyltransferase: UTI89_C3488.
(3) D-glycero-beta-D-manno-Heptose 1,7-bisphosphate <=> D-glycero-beta-D-manno-Heptose 1-phosphate. D-glycero-beta-D-manno-Heptose 1,7-bisphosphate + H2O <=> D-glycero-beta-D-manno-Heptose 1-phosphate + Orthophosphate (R05647, EC 3.1.3.82). Catalysed by D-glycero-D-manno-heptose 1,7-bisphosphate phosphatase: yaeD (UTI89_C0216).
(4) D-glycero-beta-D-manno-Heptose 1-phosphate <=> ADP-D-glycero-beta-D-manno-heptose. ATP + D-glycero-beta-D-manno-Heptose 1-phosphate <=> Diphosphate + ADP-D-glycero-beta-D-manno-heptose (R05644, EC 2.7.7.70). Catalysed by D-beta-D-heptose 7-phosphate kinase / D-beta-D-heptose 1-phosphate adenosyltransferase: UTI89_C3488.
(5) ADP-D-glycero-beta-D-manno-heptose <=> ADP-L-glycero-beta-D-manno-heptose (R05176, EC 5.1.3.20). Catalysed by ADP-L-glycero-D-manno-heptose 6-epimerase: rfaD (UTI89_C4164).

[Reaction sequence 41]
(1) L-Aspartate <=> Iminoaspartate. L-Aspartate + Oxygen <=> Iminoaspartate + Hydrogen peroxide (R00481, EC 1.4.3.16). Catalysed by L-aspartate oxidase: nadB (UTI89_C2896).
(2) Iminoaspartate <=> Quinolinate. Quinolinate + 2 H2O + Orthophosphate <=> Iminoaspartate + Glycerone phosphate (R04292, EC 2.5.1.72). Catalysed by quinolinate synthase: nadA (UTI89_C0747).
(3) Quinolinate <=> Nicotinate D-ribonucleotide. Nicotinate D-ribonucleotide + Diphosphate + CO2 <=> Quinolinate + 5-Phospho-alpha-D-ribose 1-diphosphate (R03348, EC 2.4.2.19). Catalysed by nicotinate-nucleotide pyrophosphorylase (carboxylating): nadC (UTI89_C0117).
(4) Nicotinate D-ribonucleotide <=> Deamino-NAD+. ATP + Nicotinate D-ribonucleotide <=> Diphosphate + Deamino-NAD+ (R03005, EC 2.7.7.1, 2.7.7.18). Catalysed by nicotinate-nucleotide adenylyltransferase: ybeN (UTI89_C0642); HTH-type transcriptional regulator, transcriptional repressor of NAD biosynthesis genes: UTI89_C4628, nadR (UTI89_C5161).
(5) Deamino-NAD+ <=> NAD+. ATP + Deamino-NAD+ + Ammonia <=> AMP + Diphosphate + NAD+ (R00189, EC 6.3.1.5). Catalysed by NAD+ synthase: nadE (UTI89_C1934).

[Reaction sequence 42]
(1) L-Valine <=> 3-Methyl-2-oxobutanoic acid. Reaction R01214 (ilvE), as in step 5 of reaction sequence 7.
(2) 3-Methyl-2-oxobutanoic acid <=> 2-Dehydropantoate. 5,10-Methylenetetrahydrofolate + 3-Methyl-2-oxobutanoic acid + H2O <=> Tetrahydrofolate + 2-Dehydropantoate (R01226, EC 2.1.2.11). Catalysed by 3-methyl-2-oxobutanoate hydroxymethyltransferase: panB (UTI89_C0148).
(3) 2-Dehydropantoate <=> (R)-Pantoate. (R)-Pantoate + NADP+ <=> 2-Dehydropantoate + NADPH + H+ (R02472, EC 1.1.1.169). Catalysed by 2-dehydropantoate 2-reductase: apbA (UTI89_C0448).
(4) New starting compound: L-Aspartate <=> beta-Alanine. L-Aspartate <=> beta-Alanine + CO2 (R00489, EC 4.1.1.11, 4.1.1.15). Catalysed by aspartate 1-decarboxylase: panD (UTI89_C0144); glutamate decarboxylase: gadB (UTI89_C1707), gadA (UTI89_C4049).
(5) (R)-Pantoate + beta-Alanine <=> Pantothenate. ATP + (R)-Pantoate + beta-Alanine <=> AMP + Diphosphate + Pantothenate (R02473, EC 6.3.2.1). Catalysed by pantoate--beta-alanine ligase: panC (UTI89_C0147).

[Reaction sequence 43]
(1) Pantothenate <=> D-4'-Phosphopantothenate. ATP + Pantothenate <=> ADP + D-4'-Phosphopantothenate (R03018, EC 2.7.1.33). Catalysed by type I pantothenate kinase: coaA (UTI89_C3802).
(2) D-4'-Phosphopantothenate <=> (R)-4'-Phosphopantothenoyl-L-cysteine. CTP + D-4'-Phosphopantothenate + L-Cysteine <=> CMP + Diphosphate + (R)-4'-Phosphopantothenoyl-L-cysteine (R04231, EC 6.3.2.5). Catalysed by phosphopantothenoylcysteine decarboxylase / phosphopantothenate---cysteine ligase: dfp (UTI89_C4183).
(3) (R)-4'-Phosphopantothenoyl-L-cysteine <=> Pantetheine 4'-phosphate. (R)-4'-Phosphopantothenoyl-L-cysteine <=> Pantetheine 4'-phosphate + CO2 (R03269, EC 4.1.1.36). Catalysed by phosphopantothenoylcysteine decarboxylase / phosphopantothenate---cysteine ligase: dfp.
(4) Pantetheine 4'-phosphate <=> Dephospho-CoA. ATP + Pantetheine 4'-phosphate <=> Diphosphate + Dephospho-CoA (R03035, EC 2.7.7.3). Catalysed by pantetheine-phosphate adenylyltransferase: kdtB (UTI89_C4177).
(5) Dephospho-CoA <=> CoA. ATP + Dephospho-CoA <=> ADP + CoA (R00130, EC 2.7.1.24). Catalysed by dephospho-CoA kinase: coaE (UTI89_C0111).

[Reaction sequence 44]
(1) Pimeloyl-[acyl-carrier protein] <=> 8-Amino-7-oxononanoate. Pimeloyl-[acyl-carrier protein] + L-Alanine <=> 8-Amino-7-oxononanoate + Acyl-carrier protein + CO2 (R10124, EC 2.3.1.47). Catalysed by 8-amino-7-oxononanoate synthase: bioF (UTI89_C0774).
(2) New starting compound: Pimeloyl-CoA <=> 8-Amino-7-oxononanoate. Pimeloyl-CoA + L-Alanine <=> 8-Amino-7-oxononanoate + CoA + CO2 (R03210, EC 2.3.1.47). Catalysed by 8-amino-7-oxononanoate synthase: bioF.
(3) 8-Amino-7-oxononanoate <=> 7,8-Diaminononanoate. S-Adenosyl-L-methionine + 8-Amino-7-oxononanoate <=> S-Adenosyl-4-methylthio-2-oxobutanoate + 7,8-Diaminononanoate (R03231, EC 2.6.1.62). Catalysed by adenosylmethionine---8-amino-7-oxononanoate aminotransferase: bioA (UTI89_C0772).
(4) 7,8-Diaminononanoate <=> Dethiobiotin. ATP + 7,8-Diaminononanoate + CO2 <=> ADP + Orthophosphate + Dethiobiotin (R03182, EC 6.3.3.3). Catalysed by dethiobiotin synthetase: bioD (UTI89_C0776), ynfK (UTI89_C1780).
(5) Dethiobiotin <=> Biotin. Dethiobiotin + Sulfur donor + 2 S-Adenosyl-L-methionine + 2 e- + 2 H+ <=> Biotin + 2 L-Methionine + 2 5'-Deoxyadenosine (R01078, EC 2.8.1.6). Catalysed by biotin synthase: bioB (UTI89_C0773).

[Reaction sequence 45]
(1) Ascorbate <=> L-Ascorbate 6-phosphate. Protein N(pi)-phospho-L-histidine + Ascorbate <=> Protein histidine + L-Ascorbate 6-phosphate (R07671, EC 2.7.1.194). Catalysed by ascorbate PTS system EIIA or EIIAB component: sgaA (UTI89_C4795); ascorbate PTS system EIIB component: sgaB (UTI89_C4794); ascorbate PTS system EIIC component: sgaT (UTI89_C4793).
(2) L-Ascorbate 6-phosphate <=> 3-Dehydro-L-gulonate 6-phosphate. L-Ascorbate 6-phosphate + H2O <=> 3-Dehydro-L-gulonate 6-phosphate (R07677, EC 3.1.1.-). Catalysed by L-ascorbate 6-phosphate lactonase: yjfR (UTI89_C4792).
(3) 3-Dehydro-L-gulonate 6-phosphate <=> L-Xylulose 5-phosphate. 3-Dehydro-L-gulonate 6-phosphate + H+ <=> L-Xylulose 5-phosphate + CO2 (R07125, EC 4.1.1.85). Catalysed by 3-dehydro-L-gulonate-6-phosphate decarboxylase: sgbH (UTI89_C4125), sgaH (UTI89_C4796).
(4) L-Xylulose 5-phosphate <=> L-Ribulose 5-phosphate. L-Ribulose 5-phosphate <=> L-Xylulose 5-phosphate (R03244, EC 5.1.3.22). Catalysed by L-ribulose-5-phosphate 3-epimerase: sgbU (UTI89_C4126), sgaU (UTI89_C4797).
(5) L-Ribulose 5-phosphate <=> D-Xylulose 5-phosphate (R05850, EC 5.1.3.4). Catalysed by L-ribulose-5-phosphate 4-epimerase: araD (UTI89_C0066), sgbE (UTI89_C4127), sgaE (UTI89_C4798).

[Reaction sequence 46]
(1) Nitrate <=> Nitrite. Nitrite + Acceptor + H2O <=> Nitrate + Reduced acceptor (R00798, EC 1.7.99.-). Catalysed by nitrate reductase / nitrite oxidoreductase, alpha subunit: narG (UTI89_C1421), narZ (UTI89_C1686); nitrate reductase / nitrite oxidoreductase, beta subunit: narH (UTI89_C1422), narY (UTI89_C1685); nitrate reductase gamma subunit: narI (UTI89_C1424), narV (UTI89_C1683); nitrate reductase (cytochrome): napA (UTI89_C2484); nitrate reductase (cytochrome), electron transfer subunit: napB (UTI89_C2481). Alternatively: Nitrate + Hydroquinone <=> Nitrite + Quinone + H2O (R09497, EC 1.7.5.1). Catalysed by nitrate reductase / nitrite oxidoreductase, alpha subunit: narG, narZ; nitrate reductase / nitrite oxidoreductase, beta subunit: narH, narY; nitrate reductase gamma subunit: narI, narV. Alternatively: 2 Ferrocytochrome + Nitrate <=> 2 Ferricytochrome + Nitrite + H2O (R03071, EC 1.9.6.1). Catalysed by nitrate reductase (cytochrome): napA.
(2) Nitrite <=> Ammonia. Ammonia + 3 NAD+ + 2 H2O <=> Nitrite + 3 NADH + 3 H+ (R00787, EC 1.7.1.15). Catalysed by nitrite reductase (NADH) large subunit: nirB (UTI89_C3869); nitrite reductase (NADH) small subunit: nirD (UTI89_C3870). Alternatively: Ammonia + 2 H2O + 6 Ferricytochrome c <=> Nitrite + 6 Ferrocytochrome c + 6 H+ (R05712, EC 1.7.2.2). Catalysed by nitrite reductase (cytochrome c-552): nrfA (UTI89_C4660).

[Reaction sequence 47]
(1) D-Galacturonate <=> D-Tagaturonate (R01983, EC 5.3.1.12). Catalysed by glucuronate isomerase: uxaC.
(2) D-Tagaturonate <=> D-Altronate. D-Altronate + NAD+ <=> D-Tagaturonate + NADH + H+ (R02555, EC 1.1.1.58). Catalysed by tagaturonate reductase: uxaB (UTI89_C1740).
(3) D-Altronate <=> 2-Dehydro-3-deoxy-D-gluconate. D-Altronate <=> 2-Dehydro-3-deoxy-D-gluconate + H2O (R01540, EC 4.2.1.7). Catalysed by altronate hydrolase: uxaA (UTI89_C3529).
(4) 2-Dehydro-3-deoxy-D-gluconate <=> 2-Dehydro-3-deoxy-6-phospho-D-gluconate. Reaction R01541 (kdgK), as in step 4 of reaction sequence 39.
(5) 2-Dehydro-3-deoxy-6-phospho-D-gluconate <=> Pyruvate + D-Glyceraldehyde 3-phosphate. Reaction R05605 (eda), as in step 5 of reaction sequence 39.

[Reaction sequence 48]
(1) L-Arginine <=> N2-Succinyl-L-arginine. Succinyl-CoA + L-Arginine <=> CoA + N2-Succinyl-L-arginine (R00832, EC 2.3.1.109). Catalysed by arginine N-succinyltransferase: astA (UTI89_C1942).
(2) N2-Succinyl-L-arginine <=> N2-Succinyl-L-ornithine. N2-Succinyl-L-arginine + 2 H2O <=> N2-Succinyl-L-ornithine + CO2 + 2 Ammonia (R04189, EC 3.5.3.23). Catalysed by succinylarginine dihydrolase: astB (UTI89_C1940).
(3) N2-Succinyl-L-ornithine <=> N-Succinyl-L-glutamate 5-semialdehyde. N2-Succinyl-L-ornithine + 2-Oxoglutarate <=> N-Succinyl-L-glutamate 5-semialdehyde + L-Glutamate (R04217, EC 2.6.1.81). Catalysed by succinylornithine aminotransferase: astC (UTI89_C1943).
(4) N-Succinyl-L-glutamate 5-semialdehyde <=> N-Succinyl-L-glutamate. N-Succinyl-L-glutamate 5-semialdehyde + NAD+ + H2O <=> N-Succinyl-L-glutamate + NADH + H+ (R05049, EC 1.2.1.71). Catalysed by succinylglutamic semialdehyde dehydrogenase: UTI89_C1941.
(5) N-Succinyl-L-glutamate <=> L-Glutamate. N-Succinyl-L-glutamate + H2O <=> L-Glutamate + Succinate (R00411, EC 3.5.1.96). Catalysed by succinylglutamate desuccinylase: ydjS (UTI89_C1939).

[Reaction sequence 49]
(1) GTP <=> (8S)-3',8-Cyclo-7,8-dihydroguanosine 5'-triphosphate. GTP + S-Adenosyl-L-methionine + Reduced acceptor <=> (8S)-3',8-Cyclo-7,8-dihydroguanosine 5'-triphosphate + 5'-Deoxyadenosine + L-Methionine + Acceptor (R09394, EC 4.1.99.22). Catalysed by GTP 3',8-cyclase: moaA (UTI89_C0780).
(2) (8S)-3',8-Cyclo-7,8-dihydroguanosine 5'-triphosphate <=> Precursor Z. (8S)-3',8-Cyclo-7,8-dihydroguanosine 5'-triphosphate + H2O <=> Precursor Z + Diphosphate (R11372, EC 4.6.1.17). Catalysed by cyclic pyranopterin monophosphate synthase: moaC (UTI89_C0783).
(3) Precursor Z <=> Molybdopterin. Precursor Z + 2 Thiocarboxy-[sulfur-carrier protein] <=> Molybdopterin + 2 Sulfur-carrier protein (R09395, EC 2.8.1.12). Catalysed by molybdopterin synthase catalytic subunit: moaE (UTI89_C0785).
(4) Molybdopterin <=> Adenylated molybdopterin. ATP + Molybdopterin <=> Diphosphate + Adenylated molybdopterin (R09726, EC 2.7.7.75). Catalysed by molybdopterin adenylyltransferase: moaB (UTI89_C0781); molybdopterin adenylyltransferase: mog (UTI89_C0010).
(5) Adenylated molybdopterin <=> Molybdoenzyme molybdenum cofactor. Adenylated molybdopterin + Molybdate <=> Molybdoenzyme molybdenum cofactor + AMP + H2O (R09735, EC 2.10.1.1). Catalysed by molybdopterin molybdotransferase: moeA (UTI89_C0830).

[Reaction sequence 50]
(1) Uracil <=> (Z)-3-Ureidoacrylate peracid. Uracil + Reduced FMN + Oxygen <=> (Z)-3-Ureidoacrylate peracid + FMN (R09936, EC 1.14.99.46). Catalysed by pyrimidine oxygenase: ycdM (UTI89_C1075); flavin reductase: nmoB (UTI89_C1070).
(2) (Z)-3-Ureidoacrylate peracid <=> (Z)-3-Peroxyaminoacrylate. (Z)-3-Ureidoacrylate peracid + H2O <=> (Z)-3-Peroxyaminoacrylate + Carbamate (R09947, EC 3.5.1.110). Catalysed by ureidoacrylate peracid hydrolase: ycdL (UTI89_C1074).
(3) (Z)-3-Peroxyaminoacrylate <=> Aminoacrylate (R09982). Catalysed by aminoacrylate peracid reductase: ycdK (UTI89_C1073).
(4) Aminoacrylate <=> 3-Oxopropanoate. Aminoacrylate + H2O <=> 3-Oxopropanoate + Ammonia (R09983, EC 3.5.1.-). Catalysed by aminoacrylate hydrolase: ycdJ (UTI89_C1072).
(5) 3-Oxopropanoate <=> 3-Hydroxypropanoate. 3-Hydroxypropanoate + NADP+ <=> 3-Oxopropanoate + NADPH + H+ (R09289, EC 1.1.1.-). Catalysed by 3-hydroxypropanoate dehydrogenase: UTI89_C1071; 3-hydroxy acid dehydrogenase / malonic semialdehyde reductase: ydfG (UTI89_C1762).

[Reaction sequence 51]
(1) L-Glutamate <=> 4-Aminobutanoate. L-Glutamate <=> 4-Aminobutanoate + CO2 (R00261, EC 4.1.1.15). Catalysed by glutamate decarboxylase: gadB, gadA.
(2) 4-Aminobutanoate <=> Succinate semialdehyde. 4-Aminobutanoate + 2-Oxoglutarate <=> Succinate semialdehyde + L-Glutamate (R01648, EC 2.6.1.19). Catalysed by 4-aminobutyrate aminotransferase / (S)-3-amino-2-methylpropionate transaminase / 5-aminovalerate transaminase: gabT.
(3) Succinate semialdehyde <=> Succinate. Succinate semialdehyde + NAD+ + H2O <=> Succinate + NADH + H+ (R00713, EC 1.2.1.16, 1.2.1.24). Catalysed by succinate-semialdehyde dehydrogenase / glutarate-semialdehyde dehydrogenase: gabD; succinate-semialdehyde dehydrogenase: yneI (UTI89_C1744). Alternatively: Succinate semialdehyde + NADP+ + H2O <=> Succinate + NADPH + H+ (R00714, EC 1.2.1.16, 1.2.1.79). Catalysed by succinate-semialdehyde dehydrogenase / glutarate-semialdehyde dehydrogenase: gabD; succinate-semialdehyde dehydrogenase: yneI.

[Reaction sequence 52]
(1) IMP <=> N6-(1,2-Dicarboxyethyl)-AMP. GTP + IMP + L-Aspartate <=> GDP + Orthophosphate + N6-(1,2-Dicarboxyethyl)-AMP (R01135, EC 6.3.4.4). Catalysed by adenylosuccinate synthase: purA (UTI89_C4777).
(2) N6-(1,2-Dicarboxyethyl)-AMP <=> AMP. N6-(1,2-Dicarboxyethyl)-AMP <=> Fumarate + AMP (R01083, EC 4.3.2.2). Catalysed by adenylosuccinate lyase: purB.
(3) AMP <=> ADP. ATP + AMP <=> 2 ADP (R00127, EC 2.7.4.3). Catalysed by adenylate kinase: adk (UTI89_C0502).
(4) ADP <=> ATP. ATP + NDP <=> ADP + Nucleoside triphosphate (R00331, EC 2.7.4.6). Catalysed by nucleoside-diphosphate kinase: ndk.

[Reaction sequence 53]
(1) L-Arginine <=> Agmatine. L-Arginine <=> Agmatine + CO2 (R00566, EC 4.1.1.19). Catalysed by arginine decarboxylase: adiA (UTI89_C4711); arginine decarboxylase: speA (UTI89_C3327).
(2) Agmatine <=> Putrescine. Agmatine + H2O <=> Putrescine + Urea (R01157, EC 3.5.3.11). Catalysed by agmatinase: speB (UTI89_C3325).
(3) New starting compound: S-Adenosyl-L-methionine <=> S-Adenosylmethioninamine. S-Adenosyl-L-methionine + H+ <=> S-Adenosylmethioninamine + CO2 (R00178, EC 4.1.1.50). Catalysed by S-adenosylmethionine decarboxylase: speD (UTI89_C0133).
(4) S-Adenosylmethioninamine + Putrescine <=> Spermidine. S-Adenosylmethioninamine + Putrescine <=> 5'-Methylthioadenosine + Spermidine (R01920, EC 2.5.1.16). Catalysed by spermidine synthase: speE (UTI89_C0134).

[Reaction sequence 54]
(1) D-Ribulose 5-phosphate <=> D-Arabinose 5-phosphate. D-Arabinose 5-phosphate <=> D-Ribulose 5-phosphate (R01530, EC 5.3.1.13). Catalysed by arabinose-5-phosphate isomerase: UTI89_C3213, kpsF (UTI89_C3362), yrbH (UTI89_C3633).
(2) D-Arabinose 5-phosphate <=> 3-Deoxy-D-manno-octulosonate 8-phosphate. 3-Deoxy-D-manno-octulosonate 8-phosphate + Orthophosphate <=> Phosphoenolpyruvate + D-Arabinose 5-phosphate + H2O (R03254, EC 2.5.1.55). Catalysed by 2-dehydro-3-deoxyphosphooctonate aldolase (KDO 8-P synthase): kdsA (UTI89_C1409).
(3) 3-Deoxy-D-manno-octulosonate 8-phosphate <=> 3-Deoxy-D-manno-octulosonate. 3-Deoxy-D-manno-octulosonate 8-phosphate + H2O <=> 3-Deoxy-D-manno-octulosonate + Orthophosphate (R03350, EC 3.1.3.45). Catalysed by 3-deoxy-D-manno-octulosonate 8-phosphate phosphatase (KDO 8-P phosphatase): yrbI (UTI89_C3634).
(4) 3-Deoxy-D-manno-octulosonate <=> CMP-3-deoxy-D-manno-octulosonate. CTP + 3-Deoxy-D-manno-octulosonate <=> Diphosphate + CMP-3-deoxy-D-manno-octulosonate (R03351, EC 2.7.7.38). Catalysed by 3-deoxy-manno-octulosonate cytidylyltransferase (CMP-KDO synthetase): kdsB (UTI89_C0989), kpsU (UTI89_C3365).

[Reaction sequence 55]
(1) Sulfate <=> Adenylyl sulfate. ATP + Sulfate <=> Diphosphate + Adenylyl sulfate (R00529, EC 2.7.7.4). Catalysed by sulfate adenylyltransferase subunit 1: cysN (UTI89_C3122); sulfate adenylyltransferase subunit 2: cysD (UTI89_C3123).
(2) Adenylyl sulfate <=> 3'-Phosphoadenylyl sulfate. ATP + Adenylyl sulfate <=> ADP + 3'-Phosphoadenylyl sulfate (R00509, EC 2.7.1.25). Catalysed by adenylylsulfate kinase: cysC (UTI89_C3121).
(3) 3'-Phosphoadenylyl sulfate <=> Sulfite. Thioredoxin + 3'-Phosphoadenylyl sulfate <=> Thioredoxin disulfide + Sulfite + Adenosine 3',5'-bisphosphate (R02021, EC 1.8.4.8). Catalysed by phosphoadenosine phosphosulfate reductase: cysH (UTI89_C3126).
(4) Sulfite <=> Hydrogen sulfide. Hydrogen sulfide + 3 NADP+ + 3 H2O <=> Sulfite + 3 NADPH + 3 H+ (R00858, EC 1.8.1.2). Catalysed by sulfite reductase (NADPH) flavoprotein alpha-component: cysJ (UTI89_C3128); sulfite reductase (NADPH) hemoprotein beta-component: cysI (UTI89_C3127).

[Reaction sequence 56 (genes listed for only part of it)]
(1) D-Galactonate <=> 2-Dehydro-3-deoxy-D-galactonate. D-Galactonate <=> 2-Dehydro-3-deoxy-D-galactonate + H2O (R03033, EC 4.2.1.6). Catalysed by galactonate dehydratase: dgoA (UTI89_C4243).
(2) 2-Dehydro-3-deoxy-D-galactonate <=> 2-Dehydro-3-deoxy-6-phospho-D-galactonate. ATP + 2-Dehydro-3-deoxy-D-galactonate <=> ADP + 2-Dehydro-3-deoxy-6-phospho-D-galactonate (R03387, EC 2.7.1.58). Catalysed by 2-dehydro-3-deoxygalactonokinase: dgoK (UTI89_C4245), UTI89_C4416.
(3) 2-Dehydro-3-deoxy-6-phospho-D-galactonate <=> D-Glyceraldehyde 3-phosphate. 2-Dehydro-3-deoxy-6-phospho-D-galactonate <=> Pyruvate + D-Glyceraldehyde 3-phosphate (R01064, EC 4.1.2.21). Catalysed by 2-dehydro-3-deoxyphosphogalactonate aldolase: UTI89_C4244, UTI89_C4415.
(4) D-Glyceraldehyde 3-phosphate <=> 3-Phospho-D-glyceroyl phosphate. Reaction R01061 or R01063. No gene is listed for this step.
(5) 3-Phospho-D-glyceroyl phosphate <=> 3-Phospho-D-glycerate. Reaction R01512 (pgk), as in step 7 of reaction sequence 15.

[Reaction sequence 57]
(1) Glycine + Lipoylprotein <=> [Protein]-S8-aminomethyldihydrolipoyllysine + CO2 (R03425, EC 1.4.4.2). Catalysed by glycine cleavage system P protein (glycine dehydrogenase): gcvP (UTI89_C3288).
(2) [Protein]-S8-aminomethyldihydrolipoyllysine + Tetrahydrofolate <=> Dihydrolipoylprotein + 5,10-Methylenetetrahydrofolate + Ammonia (R04125, EC 2.1.2.10). Catalysed by glycine cleavage system T protein (aminomethyltransferase): gcvT (UTI89_C3290).
(3) Dihydrolipoylprotein <=> Lipoylprotein. Dihydrolipoylprotein + NAD+ <=> Lipoylprotein + NADH + H+ (R03815, EC 1.8.1.4). Catalysed by dihydrolipoyl dehydrogenase: lpdA, UTI89_C4633.
(4) From the substrate of step 2: Glycine + Tetrahydrofolate <=> Ammonia + 5,10-Methylenetetrahydrofolate. Glycine + Tetrahydrofolate + NAD+ <=> 5,10-Methylenetetrahydrofolate + Ammonia + CO2 + NADH + H+ (R01221, EC 1.4.1.27). Catalysed by glycine cleavage system P protein (glycine dehydrogenase): gcvP; dihydrolipoyl dehydrogenase: lpdA, UTI89_C4633; glycine cleavage system T protein (aminomethyltransferase): gcvT; glycine cleavage system H protein: gcvH (UTI89_C3289).

[Reaction sequence 58]
(1) D-Galactose <=> alpha-D-Galactose (R10619, EC 5.1.3.3). Catalysed by aldose 1-epimerase: galM (UTI89_C0753), yphB (UTI89_C2863), UTI89_C4468.
(2) alpha-D-Galactose <=> alpha-D-Galactose 1-phosphate. ATP + alpha-D-Galactose <=> ADP + alpha-D-Galactose 1-phosphate (R01092, EC 2.7.1.6). Catalysed by galactokinase: galK (UTI89_C0754).
(3) alpha-D-Galactose 1-phosphate + UDP-glucose <=> UDP-alpha-D-galactose + D-Glucose 1-phosphate. UDP-glucose + alpha-D-Galactose 1-phosphate <=> D-Glucose 1-phosphate + UDP-alpha-D-galactose (R00955, EC 2.7.7.12). Catalysed by UDPglucose--hexose-1-phosphate uridylyltransferase: galT (UTI89_C0755).
(4) UDP-alpha-D-galactose <=> UDP-glucose. UDP-glucose <=> UDP-alpha-D-galactose (R00291, EC 5.1.3.2). Catalysed by UDP-glucose 4-epimerase: UTI89_C0756.

[Reaction sequence 59]
(1) 3-Methyl-2-oxobutanoic acid + Acetyl-CoA <=> alpha-Isopropylmalate. alpha-Isopropylmalate + CoA <=> Acetyl-CoA + 3-Methyl-2-oxobutanoic acid + H2O (R01213, EC 2.3.3.13). Catalysed by 2-isopropylmalate synthase: leuA (UTI89_C0081).
(2) alpha-Isopropylmalate => (2R,3S)-3-Isopropylmalate. alpha-Isopropylmalate <=> 2-Isopropylmaleate + H2O (R03968, EC 4.2.1.33). Catalysed by 3-isopropylmalate/(R)-2-methylmalate dehydratase large subunit: leuC (UTI89_C0079); 3-isopropylmalate/(R)-2-methylmalate dehydratase small subunit: leuD (UTI89_C0078). Then: (2R,3S)-3-Isopropylmalate <=> 2-Isopropylmaleate + H2O (R04001, EC 4.2.1.33). Catalysed by 3-isopropylmalate/(R)-2-methylmalate dehydratase large subunit: leuC; 3-isopropylmalate/(R)-2-methylmalate dehydratase small subunit: leuD.
(3) (2R,3S)-3-Isopropylmalate <=> 4-Methyl-2-oxopentanoate. (2R,3S)-3-Isopropylmalate + NAD+ <=> (2S)-2-Isopropyl-3-oxosuccinate + NADH + H+ (R04426, EC 1.1.1.85). Catalysed by 3-isopropylmalate dehydrogenase: leuB (UTI89_C0080). Then: 4-Methyl-2-oxopentanoate + CO2 <=> (2S)-2-Isopropyl-3-oxosuccinate (R01652). Non-enzymatic.

[Reaction sequence 60 (genes listed for only part of it)]
(1) Acetyl-CoA <=> Malonyl-CoA. ATP + Acetyl-CoA + HCO3- <=> ADP + Orthophosphate + Malonyl-CoA (R00742, EC 6.4.1.2). Catalysed by acetyl-CoA carboxylase, biotin carboxylase subunit: accC (UTI89_C3689); acetyl-CoA carboxylase carboxyl transferase subunit alpha: accA (UTI89_C0200); acetyl-CoA carboxylase carboxyl transferase subunit beta: accD (UTI89_C2601); acetyl-CoA carboxylase biotin carboxyl carrier protein: accB (UTI89_C3688).
(2) Malonyl-CoA <=> Malonyl-[acyl-carrier protein]. Malonyl-CoA + Acyl-carrier protein <=> CoA + Malonyl-[acyl-carrier protein] (R01626, EC 2.3.1.39). Catalysed by [acyl-carrier-protein] S-malonyltransferase: fabD (UTI89_C1217).
(3) From the substrate of step 1: Acetyl-CoA <=> Acetyl-[acyl-carrier protein]. Reaction R01624. No gene is listed for this step.
(4) Acetyl-[acyl-carrier protein] + Malonyl-[acyl-carrier protein] <=> Acetoacetyl-[acp]. Reaction R04355 (fabB, fabF), as in step 1 of reaction sequence 1.
- Alternative to steps 3-4: Acetyl-CoA + Malonyl-[acyl-carrier protein] <=> Acetoacetyl-[acp]. Acetyl-CoA + Malonyl-[acyl-carrier protein] <=> Acetoacetyl-[acp] + CoA + CO2 (R10707, EC 2.3.1.180). Catalysed by 3-oxoacyl-[acyl-carrier-protein] synthase III: fabH (UTI89_C1216).

[Reaction sequence 61]
(1) Pyruvate + Thiamin diphosphate => 2-(alpha-Hydroxyethyl)thiamine diphosphate. Pyruvate + Thiamin diphosphate <=> 2-(alpha-Hydroxyethyl)thiamine diphosphate + CO2 (R00014, EC 1.2.4.1, 2.2.1.6). Catalysed by pyruvate dehydrogenase E1 component: aceE (UTI89_C0127); acetolactate synthase I/II/III large subunit: ilvI, ilvB, ilvG; acetolactate synthase I/III small subunit: ilvH, ilvN; acetolactate synthase II small subunit: ilvM.
(2) 2-(alpha-Hydroxyethyl)thiamine diphosphate + Enzyme N6-(lipoyl)lysine <=> [Dihydrolipoyllysine-residue acetyltransferase] S-acetyldihydrolipoyllysine + Thiamin diphosphate (R03270, EC 1.2.4.1). Catalysed by pyruvate dehydrogenase E1 component: aceE.
(3) [Dihydrolipoyllysine-residue acetyltransferase] S-acetyldihydrolipoyllysine => Acetyl-CoA + Enzyme N6-(dihydrolipoyl)lysine. Acetyl-CoA + Enzyme N6-(dihydrolipoyl)lysine <=> CoA + [Dihydrolipoyllysine-residue acetyltransferase] S-acetyldihydrolipoyllysine (R02569, EC 2.3.1.12). Catalysed by pyruvate dehydrogenase E2 component (dihydrolipoyllysine-residue acetyltransferase): aceF (UTI89_C0128).
- Alternative to steps 1-3: Pyruvate <=> Acetyl-CoA. Pyruvate + CoA + NAD+ <=> Acetyl-CoA + CO2 + NADH + H+ (R00209, EC 1.2.1.104). Catalysed by pyruvate dehydrogenase E1 component: aceE; dihydrolipoyl dehydrogenase: lpdA, UTI89_C4633; pyruvate dehydrogenase E2 component (dihydrolipoyllysine-residue acetyltransferase): aceF. Alternatively: 2 Reduced ferredoxin + Acetyl-CoA + CO2 + 2 H+ <=> 2 Oxidized ferredoxin + Pyruvate + CoA (R01196, EC 1.2.7.1). Catalysed by pyruvate-ferredoxin/flavodoxin oxidoreductase: ydbK (UTI89_C1619). Alternatively: Pyruvate + CoA + Oxidized flavodoxin <=> Acetyl-CoA + CO2 + Reduced flavodoxin (R10866, EC 1.2.8.1). Catalysed by pyruvate-ferredoxin/flavodoxin oxidoreductase: ydbK.
(4) Enzyme N6-(dihydrolipoyl)lysine <=> Enzyme N6-(lipoyl)lysine. Reaction R07618 (lpdA, UTI89_C4633), as in step 6 of reaction sequence 4.

[Reaction sequence 62]
(1) D-Glucose 1-phosphate <=> dTDP-glucose. dTTP + D-Glucose 1-phosphate <=> Diphosphate + dTDP-glucose (R02328, EC 2.7.7.24). Catalysed by glucose-1-phosphate thymidylyltransferase: rfbA (UTI89_C2310), rffH (UTI89_C4345).
(2) dTDP-glucose <=> dTDP-4-oxo-6-deoxy-D-glucose. dTDP-glucose <=> dTDP-4-oxo-6-deoxy-D-glucose + H2O (R06513, EC 4.2.1.46). Catalysed by dTDP-glucose 4,6-dehydratase: rfbB (UTI89_C2312), rffG (UTI89_C4344).
(3) dTDP-4-oxo-6-deoxy-D-glucose <=> dTDP-4-dehydro-beta-L-rhamnose (R06514, EC 5.1.3.13). Catalysed by dTDP-4-dehydrorhamnose 3,5-epimerase: rfbC (UTI89_C2309).
(4) dTDP-4-dehydro-beta-L-rhamnose <=> dTDP-L-rhamnose. dTDP-L-rhamnose + NADP+ <=> dTDP-4-dehydro-beta-L-rhamnose + NADPH + H+ (R02777, EC 1.1.1.133). Catalysed by dTDP-4-dehydrorhamnose reductase: rfbD (UTI89_C2311).

[Reaction sequence 63 (genes listed for only part of it)]
(1) D-Glucose 1-phosphate <=> UDP-glucose. UTP + D-Glucose 1-phosphate <=> Diphosphate + UDP-glucose (R00289, EC 2.7.7.9). Catalysed by UTP--glucose-1-phosphate uridylyltransferase: galU (UTI89_C1432), galF (UTI89_C2314).
(2) UDP-glucose <=> Amylose. Reaction R00292. No gene is listed for this step.
(3) From the substrate of step 1: D-Glucose 1-phosphate <=> ADP-glucose. ATP + D-Glucose 1-phosphate <=> Diphosphate + ADP-glucose (R00948, EC 2.7.7.27). Catalysed by glucose-1-phosphate adenylyltransferase: glgC (UTI89_C3939).
(4) ADP-glucose <=> Amylose. ADP-glucose + Amylose <=> ADP + Amylose (R02421, EC 2.4.1.21). Catalysed by starch synthase: glgA (UTI89_C3938).
(5) Amylose <=> Starch (R02110, EC 2.4.1.18). Catalysed by 1,4-alpha-glucan branching enzyme: glgB (UTI89_C3941).

[Reaction sequence 64]
(1) Octanoyl-[acp] <=> [Lipoyl-carrier protein E2]-N6-octanoyl-L-lysine. Octanoyl-[acp] + Lipoyl-carrier protein E2 <=> [Lipoyl-carrier protein E2]-N6-octanoyl-L-lysine + Acyl-carrier protein (R12427, EC 2.3.1.181). Catalysed by lipoyl(octanoyl) transferase: lipB (UTI89_C0632).
(2) [Lipoyl-carrier protein E2]-N6-octanoyl-L-lysine <=> Enzyme N6-(dihydrolipoyl)lysine. [Lipoyl-carrier protein E2]-N6-octanoyl-L-lysine + [Fe-S] cluster scaffold protein carrying a [4Fe-4S]2+ cluster + 2 S-Adenosyl-L-methionine + 2 Reduced [2Fe-2S] ferredoxin + 8 H+ <=> Enzyme N6-(dihydrolipoyl)lysine + [Fe-S] cluster scaffold protein + 2 Hydrogen sulfide + 4 Fe2+ + 2 L-Methionine + 2 5'-Deoxyadenosine + 2 Oxidized [2Fe-2S] ferredoxin (R12423, EC 2.8.1.8). Catalysed by lipoyl synthase: lipA (UTI89_C0631).
(3) From the substrate of step 1: Octanoyl-[acp] <=> [Glycine cleavage system H]-N6-octanoyl-L-lysine. Octanoyl-[acp] + Glycine cleavage system H <=> [Glycine cleavage system H]-N6-octanoyl-L-lysine + Acyl-carrier protein (R12428, EC 2.3.1.181). Catalysed by lipoyl(octanoyl) transferase: lipB.
(4) [Glycine cleavage system H]-N6-octanoyl-L-lysine <=> Dihydrolipoylprotein. [Glycine cleavage system H]-N6-octanoyl-L-lysine + [Fe-S] cluster scaffold protein carrying a [4Fe-4S]2+ cluster + 2 S-Adenosyl-L-methionine + 2 Reduced [2Fe-2S] ferredoxin + 8 H+ <=> Dihydrolipoylprotein + [Fe-S] cluster scaffold protein + 2 Hydrogen sulfide + 4 Fe2+ + 2 L-Methionine + 2 5'-Deoxyadenosine + 2 Oxidized [2Fe-2S] ferredoxin (R12424, EC 2.8.1.8). Catalysed by lipoyl synthase: lipA.

[Reaction sequence 65]
(1) GMP <=> Guanosine. GMP + H2O <=> Guanosine + Orthophosphate (R01227, EC 3.1.3.5, 3.1.3.-). Catalysed by 5'-nucleotidase: nagD; 5'/3'-nucleotidase: surE; 5'-nucleotidase / UDP-sugar diphosphatase: ushA; GMP/IMP 5'-nucleotidase: yrfG.
(2) Guanosine <=> Guanine. Guanosine + Orthophosphate <=> Guanine + alpha-D-Ribose 1-phosphate (R02147, EC 2.4.2.1). Catalysed by purine-nucleoside phosphorylase: xapA; purine-nucleoside phosphorylase: deoD; purine-nucleoside/S-methyl-5'-thioadenosine phosphorylase / adenosine deaminase: yfiH; purine/pyrimidine-nucleoside phosphorylase: yaiE.
(3) Guanine <=> Xanthine. Guanine + H2O <=> Xanthine + Ammonia (R01676, EC 3.5.4.3). Catalysed by guanine deaminase: ygfP (UTI89_C3268).
(4) Xanthine <=> Urate. Reaction R02103 (UTI89_C3251, ygeT, UTI89_C3253), as in step 7 of reaction sequence 35.

[Reaction sequence 66]
(1) 5-(2-Hydroxyethyl)-4-methylthiazole <=> 4-Methyl-5-(2-phosphooxyethyl)thiazole. ATP + 5-(2-Hydroxyethyl)-4-methylthiazole <=> ADP + 4-Methyl-5-(2-phosphooxyethyl)thiazole (R04448, EC 2.7.1.50). Catalysed by hydroxyethylthiazole kinase: thiM (UTI89_C2378).
(2) New starting compound: 4-Amino-5-hydroxymethyl-2-methylpyrimidine <=> 4-Amino-2-methyl-5-(phosphooxymethyl)pyrimidine. ATP + 4-Amino-5-hydroxymethyl-2-methylpyrimidine <=> ADP + 4-Amino-2-methyl-5-(phosphooxymethyl)pyrimidine (R03471, EC 2.7.1.49). Catalysed by hydroxymethylpyrimidine/phosphomethylpyrimidine kinase: thiD.
(3) 4-Amino-2-methyl-5-(phosphooxymethyl)pyrimidine <=> 4-Amino-5-hydroxymethyl-2-methylpyrimidine diphosphate. Reaction R04509 (thiD), as in step 7 of reaction sequence 19.
(4) 4-Amino-5-hydroxymethyl-2-methylpyrimidine diphosphate + 4-Methyl-5-(2-phosphooxyethyl)thiazole <=> Thiamin monophosphate. 4-Amino-5-hydroxymethyl-2-methylpyrimidine diphosphate + 4-Methyl-5-(2-phosphooxyethyl)thiazole <=> Diphosphate + Thiamin monophosphate (R03223, EC 2.5.1.3). Catalysed by thiamine-phosphate pyrophosphorylase: thiE.

[Reaction sequence 67]
(1) D-Glucose 1-phosphate <=> dTDP-glucose. Reaction R02328 (rfbA, rffH), as in step 1 of reaction sequence 62.

Name of this pathway: Metabolic pathways - Escherichia coli O18:K1:H7 UTI89 (UPEC)
KEGG pathway eci01100
